Fatty acid elongation in Bifidobacterium animalis subsp. lactis (strain AD011)
Subsystem of Path2Models BMID000000141331, a genome-scale metabolic model of Bifidobacterium animalis subsp. lactis (strain AD011). It holds 1 reaction and 4 genes.
The model assigns no subsystems; reactions are grouped by the KEGG pathway of their KEGG reaction, so a group may be only a fragment of its pathway. Arrows are two-way because the pipeline did not curate directions.

reaction | equation | compartment | EC | gene rule | PMID
MNXR1988_i: Palmitoyl-CoA hydrolase | H2O + palmitoyl-CoA <=> H(+) + palmitate + CoA | intracellular | 3.1.2.2, 3.1.2.22 | BLA_0477 or BLA_1206 or BLA_1293 or BLA_1419 | -

Genes: BLA_0477, BLA_1206, BLA_1293, BLA_1419